Clostridium saccharobutylicum (jmcamza/biotech-strains-gems), a genome-scale metabolic model of Clostridium saccharobutylicum: subsystems with one or two reactions
The model file names no subsystems; reactions are grouped by the subsystem or pathway that their identifiers have in BiGG, VMH, KEGG or MetaCyc, so a group may be only a fragment of its pathway.

Aromatic Compounds Degradation, B Ketoadipate pathway
- Succinyl-CoA + 3-Oxoadipate -> 3-Oxoadipyl-CoA + Succinate in the cytosol. 3-oxoadipate CoA-transferase (EC 2.8.3.6), no gene assigned.

Benzoate degradation
- Coenzyme A + 3-Oxoadipyl-CoA -> Acetyl-CoA + Succinyl-CoA in the cytosol. 3-oxoadipyl-CoA thiolase (EC 2.3.1.174), encoded by WP_022743819.1.

Urea cycle and metabolism of amino groups
- 4-Aminobutanal + H2O + Nicotinamide adenine dinucleotide phosphate -> 4-Aminobutanoate + 2 H+ + Nicotinamide adenine dinucleotide phosphate - reduced in the cytosol. 4-Aminobutyraldehyde:NAD+ oxidoreductase (EC 1.2.1.3), encoded by WP_022746628.1.

Pentose and glucuronate interconversions
- 2 H2O + Alpha-L-Arabinan (3 subunits) -> 3 L-Arabinose in the extracellular space. Alpha-N-arabinofuranosidase, encoded by WP_022747364.1.

Vitamins & Cofactor Biosynthesis
- Acyl carrier protein + H2O -> Apoprotein + H+ + Pantetheine 4'-phosphate in the cytosol. [acyl-carrier-protein] phosphodiesterase (EC 3.1.4.14), encoded by WP_022746181.1.

Pyruvate Met
- Acetyl phosphate + H2O -> Acetate + H+ + Phosphate in the cytosol. Acylphosphatase (2) (EC 3.6.1.7), encoded by WP_022744421.1.

Thiamine metabolism
- 5-amino-1-(5-phospho-D-ribosyl)imidazole + 2 H+ -> 4-Amino-5-hydroxymethyl-2-methylpyrimidine + Glycolaldehyde + Phosphate in the cytosol. 4 amino 5 hydroxymethyl 2 methylpyrimidine synthetase, encoded by WP_022744036.1.

IMP Biosynthesis
- 5-amino-1-(5-phospho-D-ribosyl)imidazole + CO2 <-> 5-amino-1-(5-phospho-D-ribosyl)imidazole-4-carboxylate + H+ in the cytosol. Phosphoribosylaminoimidazole carboxylase (EC 4.1.1.21), encoded by WP_022744582.1.

Stickland Reaction
- 2-Oxoglutarate + D-Alanine <-> D-Glutamate + Pyruvate in the cytosol. D-alanine transaminase (EC 2.6.1.21), encoded by WP_022747202.1.

Sulfur metabolism
- Aminoacetaldehyde + H2O + Nicotinamide adenine dinucleotide -> Glycine + 2 H+ + Nicotinamide adenine dinucleotide - reduced in the cytosol. Aminoacetaldehyde oxidation, encoded by WP_022746628.1.
- H2O + 3'-Phosphoadenylyl sulfate -> 2 H+ + Adenosine 3',5'-bisphosphate + Sulfate in the cytosol. PAPSSH (EC 3.6.2.2), no gene assigned.

Phenylalanine, tyrosine and tryptophan biosynthesis
- Chorismate + Ammonium -> Anthranilate + H+ + H2O + Pyruvate in the cytosol. Anthranilate synthase 2 (EC 4.1.3.27), encoded by WP_022746486.1 and WP_041716250.1.

Alanine, aspartate and glutamate metabolism
- L-Aspartate + H+ -> L-Alanine + CO2 in the cytosol. Aspartate 4-decarboxylase (EC 4.1.1.12), encoded by WP_041716509.1.
- Pyruvate + L-Serine <-> L-Alanine + Hydroxypyruvate in the cytosol. Serine-pyruvate aminotransferase (EC 2.6.1.51), encoded by WP_022744319.1.

Coenzymes and prosthetic groups
- Dethiobiotin + 2 Sulfur -> Biotin + H+ + Hydrogen sulfide in the cytosol. Biotin synthase (EC 2.8.1.6), encoded by WP_022750657.1.

Cellulose Metabolism
- Phosphate + Cellobiose <-> D-Glucose 1-phosphate + D-Glucose in the cytosol. Cellobiose phosphorylase (EC 2.4.1.20), encoded by WP_022750306.1.

cyanophycin metabolism
- 2 H2O + Cyanophycin (multi-Larginyl-poli [L--aspartic acid]) polimer (n+2) -> L-Arginine + L-Aspartate + Cyanophycin (multi-Larginyl-poli [L--aspartic acid]) polimer (n) in the cytosol. Cyanophycinase, encoded by WP_022743799.1.
- L-Arginine + L-Aspartate + 2 ATP + Cyanophycin (multi-Larginyl-poli [L--aspartic acid]) polimer (n) -> 2 ADP + 2 H+ + 2 Phosphate + Cyanophycin (multi-Larginyl-poli [L--aspartic acid]) polimer (n+2) in the cytosol. Cyanophycin sinthetase, encoded by WP_022743800.1.

Secondary transporters
- 2-Dehydro-3-deoxy-D-gluconate [extracellular space] + H+ [extracellular space] <-> 2-Dehydro-3-deoxy-D-gluconate [cytosol] + H+ [cytosol]. 2-dehydro-3-deoxy-D-gluconate transport via proton symport, reversible, encoded by WP_022745483.1.
- H+ [extracellular space] + D-Sorbitol [extracellular space] -> H+ [cytosol] + D-Sorbitol [cytosol]. D sorbitol transport in via proton symport, encoded by WP_022745886.1.

Folate biosynthesis
- Dihydroneopterin -> Glycolaldehyde + 2 Amino 4 hydroxy 6 hydroxymethyl 7 8 dihydropteridine in the cytosol. Dihydroneopterin aldolase, encoded by WP_022743602.1.
- 4-Aminobenzoate + 2 Amino 4 hydroxy 6 hydroxymethyl 7 8 dihydropteridine -> Dihydropteroate + H2O in the cytosol. Dihydropteroate synthase, encoded by WP_022743601.1.

Riboflavin metabolism
- GTP + 3 H2O -> Formate + 2 H+ + Diphosphate + 2 5 Diamino 6 hydroxy 4 5 phosphoribosylamino pyrimidine in the cytosol. GTP cyclohydrolase II, encoded by WP_022744744.1.
- H+ + H2O + 2 5 Diamino 6 hydroxy 4 5 phosphoribosylamino pyrimidine -> 5-Amino-6-(5'-phosphoribosylamino)uracil + Ammonium in the cytosol. Diaminohydroxyphosphoribosylaminopyrimidine deaminase, encoded by WP_022744742.1.

Phosphate and sulfur
- O2 + Butanesulfonate + Flavin mononucleotide reduced -> Butanal + FMN + H+ + H2O + Sulfite in the cytosol. FMN dependent monooxygenase  butanesulfonate, no gene assigned.

Membrane bioenergetics
- FMN + H+ + Nicotinamide adenine dinucleotide phosphate - reduced -> Nicotinamide adenine dinucleotide phosphate + Flavin mononucleotide reduced in the cytosol. FMN reductase  NADPH dependent, encoded by WP_022744156.1.

Teichoic acid biosynthesis
- CTP + Glycerol 3-phosphate + H+ -> Diphosphate + CDPglycerol in the cytosol. Glycerol-3-phosphate cytidylyltransferase (EC 2.7.7.39), no gene assigned.

Glutamate metabolism
- ATP + L-Glutamate + Ammonium -> ADP + L-Glutamine + H+ + Phosphate in the cytosol. Glutamine synthetase (EC 6.3.1.2), encoded by WP_022744449.1 or WP_022746686.1.

Glucan Metabolism
- 3 H2O + Beta-1,3/1,4-glucan (Barley, n=4, Glc beta1->3,4 Glc) -> 4 D-Glucose in the cytosol. Glucan hydrolysis by beta-1,4- and beta-1,3 glucosidase, encoded by WP_022744778.1 or WP_022745683.1 or WP_052334815.1.
- 5 H2O + Beta-1,3/1,4-glucan (Barley, n=6, Glc beta1->3,4 Glc) -> 6 D-Glucose in the cytosol. Glucan hydrolysis by beta-1,4- and beta-1,3 glucosidase, encoded by WP_022744778.1 or WP_022745683.1 or WP_052334815.1.

Glyoxylate and dicarboxylate metabolism
- Glycolate + O2 -> Glyoxylate + Hydrogen peroxide in the cytosol. Glycolate oxidase (EC 1.1.3.15), encoded by WP_022743689.1 or WP_022745777.1.
- Glyoxylate + H2O + Nicotinamide adenine dinucleotide -> 2 H+ + Nicotinamide adenine dinucleotide - reduced + Oxalate in the cytosol. Glyoxylate oxidase, encoded by WP_022746628.1.

Glyoxylate Metabolism
- ATP + (R)-Glycerate -> 3-Phospho-D-glycerate + ADP + H+ in the cytosol. Glycerate kinase (EC 2.7.1.31), encoded by WP_022744456.1.

Calvin cycle/Pentose phosphate pathway
- (R)-S-Lactoylglutathione <-> Reduced glutathione + Methylglyoxal in the cytosol. Glyoxalase I; Ni-dependent (EC 4.4.1.5), encoded by WP_022746736.1.

Glutathione metabolism
- 2 Reduced glutathione + Hydrogen peroxide -> Oxidized glutathione + 2 H2O in the cytosol. Glutathione peridoxase (EC 1.11.1.9), encoded by WP_022748668.1.

Nitrite metabolism
- 2 H+ + Nicotinamide adenine dinucleotide - reduced + Hydroxylamine -> H2O + Nicotinamide adenine dinucleotide + Ammonium in the cytosol. Hydroxylamine reductase (EC 1.7.99.1), encoded by WP_022748746.1.

Laminarine Metabolism
- H2O + Laminaribiose -> 2 D-Glucose in the cytosol. Laminaribiase, encoded by WP_022745683.1 or WP_052334815.1.
- 14 H2O + Laminarin (n=30 repeat units, beta -1,3 glc) -> 15 Laminaribiose in the extracellular space. Laminarinase (extracellular), encoded by WP_022744778.1.

1 2 Propanediol Catabolism
- Coenzyme A + Nicotinamide adenine dinucleotide + Propanal <-> H+ + Nicotinamide adenine dinucleotide - reduced + Propanoyl-CoA in the cytosol. Methylmalonate-semialdehyde dehydrogenase (propanol) (EC 1.2.1.87), encoded by WP_022746402.1.

Nicotinate and nicotinamide metabolism
- H+ + Nicotinate + 5-Phospho-alpha-D-ribose 1-diphosphate -> Nicotinate D-ribonucleotide + Diphosphate in the cytosol. NAPRTase (EC 2.4.2.11), encoded by WP_022747219.1.

Purine metabolism
- ATP + IDP -> ADP + ITP in the cytosol. Nucleoside diphosphate kinase  ATPIDP (EC 2.7.4.6), encoded by WP_022744422.1.

Biomass and maintenance functions
- ATP + H2O -> ADP + H+ + Phosphate in the cytosol. Nucleoside-triphosphatase (ATP) (EC 3.6.4.9), encoded by WP_022744375.1 or WP_022744658.1 or WP_022750347.1.
- ATP + H2O -> ADP + H+ + Phosphate in the cytosol. ATP maintenance requirement (EC 3.6.1.15, 3.6.1.3, 3.6.1.5), spontaneous (no gene).

Nitrate Reduction Pathway
- 2 H+ + Nitrate + Ferredoxin (reduced form 4:2) -> H2O + Nitrite + Ferredoxin (oxidized form 4:2) in the cytosol. Nitrate reductase (ferredoxin), encoded by WP_022746770.1 and WP_022746771.1 and WP_022746772.1.
- 5 H+ + Nitrite + 2 Ferredoxin (reduced form 4:2) -> H2O + 2 Ferredoxin (oxidized form 4:2) + Hydroxylamine in the cytosol. Nitrite Reductase (hydroxylamine forming), encoded by WP_022746773.1 and WP_022746774.1 and WP_022746775.1.

TCA cycle
- ATP + Bicarbonate + Pyruvate -> ADP + H+ + Oxaloacetate + Phosphate in the cytosol. Pyruvate carboxylase (EC 6.4.1.1), encoded by WP_041716093.1.

Starch metabolism
- 399 H2O + Pullulan (n=1200 repeat units, alpha-1,4 and alph-1,6 bounds) -> 400 Maltotriose in the extracellular space. Pullulane hydrolysis by alpha-1,6 pullulanase and ?, encoded by WP_022748904.1.

Raffinose Metabolism
- H2O + Raffinose -> D-Fructose + Melibiose in the cytosol. Raffinose hydrolyzing enzyme (EC 3.2.1.26), encoded by WP_022746173.1 or WP_022750703.1.

Nucleotides
- ATP + H+ + Sulfate -> Adenosine 5'-phosphosulfate + Diphosphate in the cytosol. Sulfate adenylyltransferase (EC 2.7.7.4), encoded by WP_022749035.1 and WP_077393818.1.

Oxidoreduction of electron transfer metabolites
- H+ + Nicotinamide adenine dinucleotide phosphate - reduced + Succinyl-CoA <-> Coenzyme A + Nicotinamide adenine dinucleotide phosphate + Succinic semialdehyde in the cytosol. Succinyl-coA reductase (NADPH) (EC 1.2.1.76), encoded by WP_022748706.1.

Lipopolysaccharide biosynthesis
- DTDP-L-rhamnose + Nicotinamide adenine dinucleotide phosphate <-> DTDP-4-dehydro-6-deoxy-L-mannose + H+ + Nicotinamide adenine dinucleotide phosphate - reduced in the cytosol. DTDP-4-dehydrorhamnose reductase (EC 1.1.1.133), no gene assigned.

Glycine, serine, alanine, and threonine metabolism
- L-Threonine -> Acetaldehyde + Glycine in the cytosol. Threonine aldolase (EC 4.1.2.5), encoded by WP_041716364.1.

Tryptophan metabolism
- 2-Oxoglutarate + L-Tryptophan <-> L-Glutamate + Indolepyruvate in the cytosol. Tryptophan transaminase (EC 2.6.1.27), encoded by WP_022744431.1 or WP_022748885.1 or WP_022748971.1.

Aminosugar metabolism
- H2O + UDP-N-acetyl-D-glucosamine -> N-Acetyl-D-mannosamine + H+ + UDP in the cytosol. UDP-N-acetyl-D-glucosamine 2-epimerase (Hydrolysis) (EC 5.1.3.7), encoded by WP_022743818.1 or WP_022749866.1.

Nucleotides and nucleic acids
- 2 H2O + O2 + Urate -> Allantoin + CO2 + Hydrogen peroxide in the cytosol. Uricase (EC 1.7.3.3), no gene assigned.